D-Arginine and D-ornithine metabolism in Staphylococcus lugdunensis (strain HKU09-01)
Subsystem of Path2Models BMID000000141211, a genome-scale metabolic model of Staphylococcus lugdunensis (strain HKU09-01). It holds 3 reactions and 1 gene.
The model assigns no subsystems; reactions are grouped by the KEGG pathway of their KEGG reaction, so a group may be only a fragment of its pathway. Arrows are two-way because the pipeline did not curate directions.

- D-argininium(1+) + a 2-oxocarboxylate <=> 5-guanidino-2-oxopentanoate + a D-amino acid in the intracellular. D-Arginine:2-oxoglutarate aminotransferase (EC 2.6.1.21), encoded by SLGD_01180.
- D-ornithinium(1+) + a 2-oxocarboxylate <=> 5-amino-2-oxopentanoic acid zwitterion + a D-amino acid in the intracellular. D-Ornithine:2-oxoglutarate aminotransferase (EC 2.6.1.21), encoded by SLGD_01180.
- NH4(+) + 5-amino-2-oxopentanoic acid zwitterion + hydrogen peroxide <=> D-ornithinium(1+) + H2O + dioxygen in the intracellular. D-Ornithine:oxygen oxidoreductase (deaminating) (EC 1.4.3.3), encoded by SLGD_01180.